gimme_rna_output (diCenzo-GC/Tn-Core): Valine, leucine and isoleucine degradation
Organism: an organism or community that the file does not name
24 reactions and 25 genes.
The model file names no subsystems; reactions are grouped by the subsystem or pathway that their identifiers have in BiGG, VMH, KEGG or MetaCyc, so a group may be only a fragment of its pathway.

1. (S)-3-Hydroxyisobutyryl-CoA hydro-lyase, EC 4.2.1.17
   H2O + Methacrylyl-CoA => (S)-3-Hydroxyisobutyryl-CoA  (cytosol)
   Genes: smb21633 or smc01806 or smc01669 or smc00976
   Note: PROTEIN_ASSOCIATION:(paaG or smc01806 or smc01669 or smc00976);KEGG_RID:R04224;PROTEIN_CLASS:4.2.1.17 Closed in the default model.

2. (S)-3-Hydroxyisobutyryl-CoA hydrolase, EC 3.1.2.4
   H2O + (S)-3-Hydroxyisobutyryl-CoA => H+ + CoA + 3-Hydroxyisobutyrate  (cytosol)
   Genes: smb20752
   Note: PROTEIN_ASSOCIATION:smb20752;KEGG_RID:R05064;PROTEIN_CLASS:3.1.2.4 Closed in the default model.

3. (2S,3S)-3-hydroxy-2-methylbutanoyl-CoA:NAD+ oxidoreductase, EC 1.1.1.178, 1.1.1.35
   NAD + 2-methyl-3-hydroxy-butyryl-CoA => H+ + NADH + 2-Methylacetoacetyl-CoA  (cytosol)
   Genes: (smc01638 or smc02227) and smc02227
   Note: PROTEIN_ASSOCIATION:((smc01638 or fadB) and fadB);KEGG_RID:R04203;PROTEIN_CLASS:1.1.1.35 Closed in the default model.

4. L-Leucine:2-oxoglutarate aminotransferase, EC 2.6.1.42, 2.6.1.6, 2.6.1.67
   2-Oxoglutarate + L-Leucine <=> L-Glutamate + 4MOP  (cytosol)
   Genes: smc00042 or smc02896
   Note: PROTEIN_ASSOCIATION:(ilvE2 or ilvE1);KEGG_RID:R01090;PROTEIN_CLASS:2.6.1.6

5. L-Isoleucine:2-oxoglutarate aminotransferase, EC 2.6.1.42
   2-Oxoglutarate + L-Isoleucine <=> L-Glutamate + 3MOP  (cytosol)
   Genes: smc00042 or smc02896
   Note: PROTEIN_ASSOCIATION:(ilvE2 or ilvE1);KEGG_RID:R02199;PROTEIN_CLASS:2.6.1.42

6. L-Valine:2-oxoglutarate aminotransferase, EC 2.6.1.42, 2.6.1.6
   L-Valine + 2-Oxoglutarate <=> 3-Methyl-2-oxobutanoate + L-Glutamate  (cytosol)
   Genes: smc00042 or smc02896
   Note: PROTEIN_ASSOCIATION:(ilvE2 or ilvE1);KEGG_RID:R01214;PROTEIN_CLASS:2.6.1.6

7. rxn07430, EC 1.2.4.4
   H+ + 3-Methyl-2-oxobutanoate + TPP => CO2 + 2-Methyl-1-hydroxypropyl-TPP  (cytosol)
   Genes: smc03201
   Note: PROTEIN_ASSOCIATION:bkdAa;KEGG_RID:R07599;PROTEIN_CLASS:1.2.4.4 Closed in the default model.

8. rxn07431, EC 1.2.4.4
   2-Methyl-1-hydroxypropyl-TPP + Lipoamide => TPP + S-(2-Methylpropionyl)-dihydrolipoamide  (cytosol)
   Genes: smc03201
   Note: PROTEIN_ASSOCIATION:bkdAa;KEGG_RID:R07600;PROTEIN_CLASS:1.2.4.4 Closed in the default model.

9. rxn07434, EC 1.2.4.4
   H+ + TPP + 3MOP => CO2 + 2-Methyl-1-hydroxybutyl-TPP  (cytosol)
   Genes: smc03201
   Note: PROTEIN_ASSOCIATION:bkdAa;KEGG_RID:R07603;PROTEIN_CLASS:1.2.4.4 Closed in the default model.

10. rxn07435, EC 1.2.4.4
   Lipoamide + 2-Methyl-1-hydroxybutyl-TPP => TPP + S-(2-Methylbutanoyl)-dihydrolipoamide-E  (cytosol)
   Genes: smc03201
   Note: PROTEIN_ASSOCIATION:bkdAa;KEGG_RID:R07604;PROTEIN_CLASS:1.2.4.4 Closed in the default model.

11. rxn07432, EC 1.2.4.4
   H+ + 4MOP + TPP => CO2 + 3-Methyl-1-hydroxybutyl-TPP  (cytosol)
   Genes: smc03201
   Note: PROTEIN_ASSOCIATION:bkdAa;KEGG_RID:R07601;PROTEIN_CLASS:1.2.4.4 Closed in the default model.

12. rxn07433, EC 1.2.4.4
   Lipoamide + 3-Methyl-1-hydroxybutyl-TPP => TPP + S-(3-Methylbutanoyl)-dihydrolipoamide-E  (cytosol)
   Genes: smc03201
   Note: PROTEIN_ASSOCIATION:bkdAa;KEGG_RID:R07602;PROTEIN_CLASS:1.2.4.4 Closed in the default model.

13. 3-Methylbutanoyl-CoA:(acceptor) 2,3-oxidoreductase, EC 1.3.8.4, 1.3.99.10, 1.3.99.3
   Isovaleryl-CoA + FAD => Dimethylacryloyl-CoA + FADH2  (cytosol)
   Genes: smb21121
   Note: PROTEIN_ASSOCIATION:ivdH;KEGG_RID:R04095;PROTEIN_CLASS:1.3.99.3 Closed in the default model.

14. 3-Methylcrotonoyl-CoA:carbon-dioxide ligase (ADP-forming), EC 6.4.1.4
   ATP + H2CO3 + Dimethylacryloyl-CoA => H+ + ADP + Phosphate + 3-Methylglutaconyl-CoA  (cytosol)
   Genes: smb21124 and smb21122
   Note: PROTEIN_ASSOCIATION:(mccB and mccA);KEGG_RID:R04138;PROTEIN_CLASS:6.4.1.4 Closed in the default model.

15. 3-methylbutanoyl-CoA:enzyme N6-(dihydrolipoyl)lysine, EC 2.3.1.168
   Isovaleryl-CoA + Dihydrolipoamide => CoA + S-(3-Methylbutanoyl)-dihydrolipoamide-E  (cytosol)
   Genes: smc03203 or smb20019
   Note: PROTEIN_ASSOCIATION:(bkdB or sucB);KEGG_RID:R04097;PROTEIN_CLASS:2.3.1.168 Closed in the default model.

16. Propanoyl-CoA:carbon-dioxide ligase (ADP-forming), EC 6.4.1.3
   ATP + H2CO3 + Propionyl-CoA => H+ + ADP + Phosphate + D-methylmalonyl-CoA  (cytosol)
   Genes: smb20755 and smb20756
   Note: PROTEIN_ASSOCIATION:(pccB and pccA);KEGG_RID:R01859;PROTEIN_CLASS:6.4.1.3 Closed in the default model.

17. (S)-3-Hydroxy-3-methylglutaryl-CoA hydro-lyase, EC 4.2.1.18
   HMG-CoA => H2O + 3-Methylglutaconyl-CoA  (cytosol)
   Genes: smb21126
   Note: PROTEIN_ASSOCIATION:eccH2;KEGG_RID:R02085;PROTEIN_CLASS:4.2.1.18 Closed in the default model.

18. Propanoyl-CoA:acetyl-CoA C-acyltransferase, EC 2.3.1.16, 2.3.1.9
   Acetyl-CoA + Propionyl-CoA => CoA + 2-Methylacetoacetyl-CoA  (cytosol)
   Genes: smc00262 or smc02228 or smc00966
   Note: PROTEIN_ASSOCIATION:(smc00262 or fadA or smc00966);KEGG_RID:R00927;PROTEIN_CLASS:2.3.1.16 Closed in the default model.

19. 2 Methyl 3 oxopropanoyl CoA CoA carbonylmutase, EC 5.4.99.2
   L-methylmalonyl-CoA => Succinyl-CoA  (cytosol)
   Genes: smb20757
   Note: PROTEIN_ASSOCIATION:bhbA;KEGG_RID:R00833;PROTEIN_CLASS:5.4.99.2 Closed in the default model.

20. (S)-2-methylbutanoyl-CoA:enzyme N6-(dihydrolipoyl)lysine, EC 2.3.1.168
   Dihydrolipoamide + 2-Methylbutyryl-CoA => CoA + S-(2-Methylbutanoyl)-dihydrolipoamide-E  (cytosol)
   Genes: smc03203 or smb20019
   Note: PROTEIN_ASSOCIATION:(bkdB or sucB);KEGG_RID:R03174;PROTEIN_CLASS:2.3.1.168 Closed in the default model.

21. (2S,3S)-3-Hydroxy-2-methylbutanoyl-CoA hydro-liase, EC 4.2.1.17
   2-methyl-3-hydroxy-butyryl-CoA => H2O + Tiglyl-CoA  (cytosol)
   Genes: smb20752
   Note: PROTEIN_ASSOCIATION:Smb20752;KEGG_RID:R04204;PROTEIN_CLASS:4.2.1.17 Closed in the default model.

22. 2-methylpropanoyl-CoA:enzyme N6-(dihydrolipoyl)lysine, EC 2.3.1.168
   Isobutyryl-CoA + Dihydrolipoamide => CoA + S-(2-Methylpropionyl)-dihydrolipoamide  (cytosol)
   Genes: smc03203 or smb20019
   Note: PROTEIN_ASSOCIATION:(bkdB or sucB);KEGG_RID:R02662;PROTEIN_CLASS:2.3.1.168 Closed in the default model.

23. 2 Methyl 3 oxopropanoyl CoA 2 epimerase, EC 5.1.99.1
   L-methylmalonyl-CoA => D-methylmalonyl-CoA  (cytosol)
   Genes: smc01930
   Note: PROTEIN_ASSOCIATION:smc01930;KEGG_RID:R02765;PROTEIN_CLASS:5.1.99.1 Closed in the default model.

24. L-Alanine:3-oxopropanoate aminotransferase, EC 2.6.1.18
   L-Alanine + 3-Oxo-2-methylpropanoate <=> Pyruvate + 3-Aminoisobutanoate  (cytosol)
   Genes: smc04388 or smc01534
   Note: PROTEIN_ASSOCIATION:(smc04388 or smc01534);KEGG_RID:R04187;PROTEIN_CLASS:2.6.1.18